Cardiolipin Biosynthesis CL(14:0/15:0/16:0/27:0) (SMP0007883, PW008741)

Organism: Saccharomyces cerevisiae
Category: Metabolite Pathway / Metabolic

Summary:
The biosynthesis of cardiolipin (CL) begins in the endoplasmic reticulum. Glycerone phosphate interacts with an NADPH resulting in the release of NADP and glycerol 3-phosphate. Glycerol 3-phosphate reacts with glycerol-3-phosphate O-acyltransferase resulting in the release of 1-acyl-sn-glycerol 3-phosphate (lysophosphatidic acid or LysoPA). The resulting compound reacts with an acyl-CoA via lysophosphatidate acyltransferase, resulting in the release of a phosphatidic acid (PA or 1,2-diacyl-sn-glycerol 3-phosphate). Phosphatidic acid is transported to the mitochondrial outer membrane. Once in, it gets transported into the mitochondrial inner membrane. The phosphatidic acid reacts with cytidine triphosphate through a phosphatidate cytidyltransferase resulting in the release of a CDP-diacylglycerol (CDP-DG). The resulting compound reacts with a glycerol 3-phosphate through a CDP-diacylglycerol-glycerol-3-phosphate 3-phosphatidyltransferase resulting in the release of cytidine monophosphate and phosphatidylglycerophosphate (PGP). PGP reacts with phosphatidylglycerophosphatase GEP4 resulting in the release of phosphatidylglycerol (PG). PG reacts with a CDP-DG through a cardiolipin synthase resulting in the release of CL and cytidine monophosphate. Cardiolipin remodelling begins with the removal of an acyl chain to form 1-monolysocardiolipin (1-MLCL) via the lipase Cld1p. This is followed by the enzyme Taz1p transferring an acyl chain from a phospholipid (e.g. phosphatidylcholine) to reform cardiolipin.

Proteins:
Glycerol-3-phosphate O-acyltransferase 2 (GPT2, P36148); Glycerol-3-phosphate O-acyltransferase 1 (SCT1, P32784); acyl-CoA:lyso-phospholipid acyltransferase (ALE1, Q08548); Probable 1-acyl-sn-glycerol-3-phosphate acyltransferase (SLC1, P33333); Lipase 4 (TGL4, P36165); Lysophosphatidic acid:oleoyl-CoA acyltransferase 1 (LOA1, Q06508); Lipase 5 (TGL5, Q12043); CDP-diacylglycerol--glycerol-3-phosphate 3-phosphatidyltransferase (PGS1, P25578); Phosphatidate cytidylyltransferase, mitochondrial (TAM41, P53230); Phosphatidylglycerophosphatase GEP4, mitochondrial (GEP4, P38812); Protein UPS1, mitochondrial (UPS1, Q05776); Mitochondrial distribution and morphology protein 34 (MDM34, P53083); Phosphatidate cytidylyltransferase (CDS1, P38221); Mitochondrial distribution and morphology protein 35 (MDM35, O60200); Maintenance of mitochondrial morphology protein 1 (MMM1, P41800); Mitochondrial distribution and morphology protein 10 (MDM10, P18409); Mitochondrial distribution and morphology protein 12 (MDM12, Q92328); Cardiolipin synthase (CMP-forming) (CRD1, Q07560); lipase Cldp1 (CENPK1137D_3078, N1P9W4); transacylase Taz1p (CENPK1137D_1833, N1NWI7)

Metabolites:
(2E)-Hexadecenoyl-CoA; 1-MLCL(0:0/14:0/15:0/16:0); 1-palmitoylglycerol 3-phosphate; 2-MLCL(14:0/15:0/16:0/0:0); CDP-DG(14:0/15:0); CDP-DG(16:0/27:0); CL(14:0/15:0/16:0/27:0); Coenzyme A; Cytidine monophosphate; Cytidine triphosphate; Glycerol 3-phosphate; Glycerone phosphate; Hydrogen Ion; NADP; NADPH; PA(14:0/15:0); PG(14:0/15:0); PGP(14:0/15:0); Palmityl-CoA; Phosphate; Pyrophosphate; Water

Steps:
1. Hydrogen Ion + Glycerone phosphate + NADPH => NADP + Glycerol 3-phosphate
2. (2E)-Hexadecenoyl-CoA + Glycerol 3-phosphate => Coenzyme A + 1-palmitoylglycerol 3-phosphate; catalyst: Glycerol-3-phosphate O-acyltransferase (GPT2, SCT1)
3. Palmityl-CoA + 1-palmitoylglycerol 3-phosphate => Coenzyme A + PA(14:0/15:0); catalyst: oleoyl-CoA: lysophosphatidate acyltransferase (LOA1, ALE1, TGL4, SLC1, TGL5)
4. Transport: PA(14:0/15:0) [Mitochondrial Outer Membrane] => PA(14:0/15:0) [Inner Membrane]; transporter: Ups1/Mdm35p heterodimer (UPS1, MDM35)
5. Transport: PA(14:0/15:0) [Endoplasmic Reticulum] => PA(14:0/15:0) [Mitochondrial Outer Membrane]; transporter: ERMES COMPLEX (MMM1, MDM12, MDM10, MDM34)
6. Cytidine triphosphate + PA(14:0/15:0) + Hydrogen Ion => CDP-DG(14:0/15:0) + Pyrophosphate; catalyst: Phosphatidate cytidylyltransferase (CDS1, TAM41); EC 2.7.7.41
7. CDP-DG(14:0/15:0) + Glycerol 3-phosphate => Cytidine monophosphate + Hydrogen Ion + PGP(14:0/15:0); catalyst: CDP-diacylglycerol--glycerol-3-phosphate 3-phosphatidyltransferase (PGS1); EC 2.7.8.5
8. Water + PGP(14:0/15:0) => PG(14:0/15:0) + Phosphate; catalyst: Phosphatidylglycerophosphatase GEP4, mitochondrial (GEP4); EC 3.1.3.27
9. PG(14:0/15:0) + CDP-DG(16:0/27:0) => Cytidine monophosphate + Hydrogen Ion + CL(14:0/15:0/16:0/27:0); catalyst: Cardiolipin synthase (CMP-forming) (CRD1); EC 2.7.8.41
10. CL(14:0/15:0/16:0/27:0) => CL(14:0/15:0/16:0/27:0) (the change is not specified)
11. CL(14:0/15:0/16:0/27:0) => 1-MLCL(0:0/14:0/15:0/16:0); catalyst: lipase Cldp1 (CENPK1137D_3078)
12. 1-MLCL(0:0/14:0/15:0/16:0) => 2-MLCL(14:0/15:0/16:0/0:0)
13. 2-MLCL(14:0/15:0/16:0/0:0) => 2-MLCL(14:0/15:0/16:0/0:0) (the change is not specified)
14. 2-MLCL(14:0/15:0/16:0/0:0) => CL(14:0/15:0/16:0/27:0); catalyst: transacylase Taz1p (CENPK1137D_1833)

References:
PMID 8196651, PMID 7961476, PMID 15210723, PMID 7476212, PMID 8789261, PMID 9169874, PMID 11544256, PMID 8196765, PMID 24374639, PMID 7608137, PMID 1332308, PMID 8972579, PMID 8203164